One subsystem of iQY1018 (faepimnipa/GEMs_bacteria), a genome-scale metabolic model of an organism or community that the file does not name: 21 reactions and 44 genes.
The model file names no subsystems; reactions are grouped by the subsystem or pathway that their identifiers have in BiGG, VMH, KEGG or MetaCyc, so a group may be only a fragment of its pathway.

- NAD + L-Lactate <=> NADH + Pyruvate + H+ in the cytosol. (R)-Lactate:NAD+ oxidoreductase (EC 1.1.1.27), encoded by PST_2537.
- Pyruvate + TPP + H+ => CO2 + 2-Hydroxyethyl-ThPP in the cytosol. pyruvate:thiamin diphosphate acetaldehydetransferase (EC 4.1.1.1), encoded by (PST_3258 and PST_3257) or PST_3852.
- Lipoamide + 2-Hydroxyethyl-ThPP <=> TPP + S-Acetyldihydrolipoamide in the cytosol. 2-(alpha-Hydroxyethyl)thiamine diphosphate:lipoamide (EC 1.2.4.1), encoded by PST_3852.
- 2-Phospho-D-glycerate <=> H2O + Phosphoenolpyruvate in the cytosol. 2-Phospho-D-glycerate hydro-lyase (EC 4.2.1.11), encoded by PST_1557.
- ADP + Phosphoenolpyruvate + H+ => ATP + Pyruvate in the cytosol. ATP:pyruvate O2-phosphotransferase (EC 2.7.1.40), encoded by PST_1150 or PST_3118 or PST_3406.
- Glucose-1-phosphate <=> D-glucose-6-phosphate in the cytosol. alpha-D-Glucose 1-phosphate 1,6-phosphomutase (EC 5.4.2.8), encoded by PST_4152 or PST_0470.
- D-glucose-6-phosphate <=> D-fructose-6-phosphate in the cytosol. D-Glucose-6-phosphate ketol-isomerase (EC 5.3.1.9), encoded by PST_3299.
- beta-D-Glucose 6-phosphate <=> D-fructose-6-phosphate in the cytosol. beta-D-Glucose 6-phosphate ketol-isomerase (EC 5.3.1.9), encoded by PST_3299.
- D-glucose-6-phosphate <=> beta-D-Glucose 6-phosphate in the cytosol. alpha-D-Glucose 6-phosphate ketol-isomerase (EC 5.3.1.9), encoded by PST_3299 or PST_4107.
- ADPglucose <=> ADP + Glycogen in the cytosol. glycogen synthase (ADPGlc) (EC 2.4.1.21), encoded by PST_2137.
- ATP + beta-D-Glucose => ADP + beta-D-Glucose 6-phosphate + H+ in the cytosol. ATP:D-glucose 6-phosphotransferase (EC 2.7.1.2), encoded by PST_3499 or PST_2443.
- NAD + Ethanol <=> NADH + H+ + Acetaldehyde in the cytosol. Ethanol:NAD+ oxidoreductase (EC 1.1.1.71), encoded by PST_3017 or PST_2871 or PST_4153 or PST_0493 or PST_2239 or PST_2078 or PST_0312 or PST_3803 or PST_2164 or PST_0612 or PST_0444 or PST_3241 or PST_1563.
- H2O + NAD + Acetaldehyde => NADH + Acetate + 2 H+ in the cytosol. Acetaldehyde:NAD+ oxidoreductase (EC 1.2.1.5), encoded by PST_2071 or PST_3679 or PST_3999 or PST_0046 or PST_0609 or PST_3178 or PST_3106.
- ATP + CoA + Acetate => H+ + PPi + AMP + Acetyl-CoA in the cytosol. Acetate:CoA ligase (AMP-forming) (EC 6.2.1.1), encoded by PST_1723.
- Acetyl-CoA + Dihydrolipoamide => CoA + S-Acetyldihydrolipoamide in the cytosol. acetyl-CoA:enzyme N6-(dihydrolipoyl)lysine S-acetyltransferase (EC 2.3.1.168), encoded by PST_3853. Closed in the default model.
- 2-Phospho-D-glycerate <=> 3-Phosphoglycerate in the cytosol. 2-Phospho-D-glycerate 2,3-phosphomutase (EC 5.4.2.12), encoded by PST_4080.
- ATP + 3-Phosphoglycerate <=> ADP + 1,3-Bisphospho-D-glycerate in the cytosol. ATP:3-phospho-D-glycerate 1-phosphotransferase (EC 2.7.2.3), encoded by PST_3918.
- NADPH + 1,3-Bisphospho-D-glycerate + H+ => NADP + Phosphate + Glyceraldehyde3-phosphate in the cytosol. D-Glyceraldehyde-3-phosphate:NADP+ oxidoreductase(phosphorylating) (EC 1.2.1.59), encoded by PST_2656 or PST_0491.
- NAD + Phosphate + Glyceraldehyde3-phosphate <=> NADH + 1,3-Bisphospho-D-glycerate + H+ in the cytosol. D-Glyceraldehyde-3-phosphate:NAD+ oxidoreductase(phosphorylating) (EC 1.2.1.59), encoded by PST_0491 or PST_2100.
- Glyceraldehyde3-phosphate <=> Glycerone-phosphate in the cytosol. D-Glyceraldehyde-3-phosphate ketol-isomerase (EC 5.3.1.1), encoded by PST_3316.
- ATP + Oxaloacetate => ADP + CO2 + Phosphoenolpyruvate in the cytosol. ATP:oxaloacetate carboxy-lyase (transphosphorylating) (EC 4.1.1.49), encoded by PST_0293.

Subsystem: Glycolysis / Gluconeogenesis